One subsystem of AGORA2 Shigella flexneri 6603 63, a genome-scale metabolic model of Shigella flexneri 6603 63, version 2.01: 3 reactions and 4 genes.

1. (S)-3-Hydroxybutanoyl-coa[c] 3-epimerase, EC 5.1.2.3
   (S)-3-hydroxybutanoyl-CoA(4-) <=> (R)-3-hydroxybutanoyl-CoA(4-)  (cytosol)
   Genes: BD04_RS20250 or BD04_RS14050

2. acyl-CoA dehydrogenase (butanoyl-CoA), EC 1.3.8.1
   crotonoyl-CoA(4-) + proton + Nicotinamide adenine dinucleotide - reduced <=> Butanoyl-CoA + Nicotinamide adenine dinucleotide  (cytosol)
   Genes: BD04_RS01705

3. (R)-3-Hydroxybutanoate:NAD+ oxidoreductase, EC 1.1.1.30
   (R)-3-hydroxybutyrate + Nicotinamide adenine dinucleotide <=> Acetoacetate + proton + Nicotinamide adenine dinucleotide - reduced  (cytosol)
   Genes: BD04_RS16035

Subsystem: Butanoate metabolism